Pathway: Glycine, serine and threonine metabolism - Bacillus subtilis subsp. natto BEST195
KEGG pathway bso00260
Organism: Bacillus subtilis subsp. natto BEST195 (Prokaryotes > Bacteria > Bacilli > Bacillus)
Genes are placed on KEGG's reference pathway by orthology. The organism may not use every step.
Class: Metabolism > Amino acid metabolism

Threonine biosynthesis, aspartate => homoserine => threonine (module M00018, complete in this genome)
(1) L-Aspartate => 4-Phospho-L-aspartate. ATP + L-Aspartate <=> ADP + 4-Phospho-L-aspartate (R00480, EC 2.7.2.4). Catalysed by aspartate kinase: yclM (BSNT_06719), dapG (BSNT_08191), lysC (BSNT_09266).
(2) 4-Phospho-L-aspartate => L-Aspartate 4-semialdehyde. L-Aspartate 4-semialdehyde + Orthophosphate + NADP+ <=> 4-Phospho-L-aspartate + NADPH + H+ (R02291, EC 1.2.1.11). Catalysed by aspartate-semialdehyde dehydrogenase: asd (BSNT_08190).
(3) L-Aspartate 4-semialdehyde <=> L-Homoserine. L-Homoserine + NAD+ <=> L-Aspartate 4-semialdehyde + NADH + H+ (R01773, EC 1.1.1.3). Catalysed by homoserine dehydrogenase: hom (BSNT_09708). Alternatively: L-Homoserine + NADP+ <=> L-Aspartate 4-semialdehyde + NADPH + H+ (R01775, EC 1.1.1.3). Catalysed by homoserine dehydrogenase: hom.
(4) L-Homoserine => O-Phospho-L-homoserine. ATP + L-Homoserine <=> ADP + O-Phospho-L-homoserine (R01771, EC 2.7.1.39). Catalysed by homoserine kinase: thrB (BSNT_09706).
(5) O-Phospho-L-homoserine => L-Threonine. O-Phospho-L-homoserine + H2O <=> L-Threonine + Orthophosphate (R01466, EC 4.2.3.1). Catalysed by threonine synthase: thrC (BSNT_09707).

Betaine biosynthesis, choline => betaine (module M00555, complete in this genome)
(1) Choline => Betaine aldehyde. Choline + NAD+ <=> Betaine aldehyde + NADH + H+ (R08557, EC 1.1.1.1). Catalysed by choline dehydrogenase: gbsB (BSNT_09555). Alternatively: Choline + NADP+ <=> Betaine aldehyde + NADPH + H+ (R08558, EC 1.1.1.1). Catalysed by choline dehydrogenase: gbsB.
(2) Betaine aldehyde => Betaine. Betaine aldehyde + NAD+ + H2O <=> Betaine + NADH + 2 H+ (R02565, EC 1.2.1.8). Catalysed by betaine-aldehyde dehydrogenase: gbsA (BSNT_09556). Alternatively: Betaine aldehyde + NADP+ + H2O <=> Betaine + NADPH + 2 H+ (R02566, EC 1.2.1.8). Catalysed by betaine-aldehyde dehydrogenase: gbsA.

Serine biosynthesis, glycerate-3P => serine (module M00020, complete in this genome)
(1) 3-Phospho-D-glycerate <=> 3-Phosphonooxypyruvate. 3-Phospho-D-glycerate + NAD+ <=> 3-Phosphonooxypyruvate + NADH + H+ (R01513, EC 1.1.1.95). Catalysed by D-3-phosphoglycerate dehydrogenase / 2-oxoglutarate reductase: serA (BSNT_08710).
(2) 3-Phosphonooxypyruvate <=> O-Phospho-L-serine. O-Phospho-L-serine + 2-Oxoglutarate <=> 3-Phosphonooxypyruvate + L-Glutamate (R04173, EC 2.6.1.52). Catalysed by phosphoserine aminotransferase: serC (BSNT_07438).
(3) O-Phospho-L-serine => L-Serine. O-Phospho-L-serine + H2O <=> L-Serine + Orthophosphate (R00582, EC 3.1.3.3). Catalysed by phosphoserine phosphatase: ysaA (BSNT_09313).

Glycine cleavage system (module M00621, complete in this genome)
(1) Glycine + Lipoylprotein <=> [Protein]-S8-aminomethyldihydrolipoyllysine + CO2 (R03425, EC 1.4.4.2). Catalysed by glycine cleavage system P protein (glycine dehydrogenase) subunit 1: gcvPA (BSNT_08893); glycine cleavage system P protein (glycine dehydrogenase) subunit 2: gcvPB (BSNT_08892).
(2) [Protein]-S8-aminomethyldihydrolipoyllysine + Tetrahydrofolate <=> Dihydrolipoylprotein + 5,10-Methylenetetrahydrofolate + Ammonia (R04125, EC 2.1.2.10). Catalysed by glycine cleavage system T protein (aminomethyltransferase): gcvT (BSNT_08894).
(3) Dihydrolipoylprotein => Lipoylprotein. Dihydrolipoylprotein + NAD+ <=> Lipoylprotein + NADH + H+ (R03815, EC 1.8.1.4). Catalysed by dihydrolipoyl dehydrogenase: acoL (BSNT_07186), pdhD (BSNT_07962), lpdV (BSNT_08838).
(4) From the substrate of step 2: Glycine + Tetrahydrofolate => Ammonia + 5,10-Methylenetetrahydrofolate. Glycine + Tetrahydrofolate + NAD+ <=> 5,10-Methylenetetrahydrofolate + Ammonia + CO2 + NADH + H+ (R01221, EC 1.4.1.27). Catalysed by glycine cleavage system P protein (glycine dehydrogenase) subunit 1: gcvPA; glycine cleavage system P protein (glycine dehydrogenase) subunit 2: gcvPB; dihydrolipoyl dehydrogenase: acoL, pdhD, lpdV; glycine cleavage system T protein (aminomethyltransferase): gcvT; glycine cleavage system H protein: gcvH (BSNT_09770).

Further reactions
Glycine <=> L-Serine. 5,10-Methylenetetrahydrofolate + Glycine + H2O <=> Tetrahydrofolate + L-Serine (R00945, EC 2.1.2.1). Catalysed by glycine hydroxymethyltransferase: glyA (BSNT_10344).
L-Serine => Pyruvate. L-Serine <=> Pyruvate + Ammonia (R00220, EC 4.3.1.17, 4.3.1.19). Catalysed by L-serine dehydratase: sdaAB (BSNT_08096), sdaAA (BSNT_08097); threonine dehydratase: ilvA (BSNT_08567).
L-Cystathionine <=> L-Cysteine. L-Cystathionine + H2O <=> L-Cysteine + Ammonia + 2-Oxobutanoate (R01001, EC 4.4.1.1). Catalysed by cystathionine gamma-lyase / homocysteine desulfhydrase: yrhB (BSNT_09119).
Glycine <=> L-2-Amino-3-oxobutanoic acid. Acetyl-CoA + Glycine <=> CoA + L-2-Amino-3-oxobutanoic acid (R00371, EC 2.3.1.29). Catalysed by glycine C-acetyltransferase: kbl (BSNT_08214), kbl (BSNT_09801).
L-Threonine => 2-Oxobutanoate. L-Threonine <=> 2-Oxobutanoate + Ammonia (R00996, EC 4.3.1.19). Catalysed by threonine dehydratase: ilvA.
L-Threonine => L-2-Amino-3-oxobutanoic acid. L-Threonine + NAD+ <=> L-2-Amino-3-oxobutanoic acid + NADH + H+ (R01465, EC 1.1.1.103). Catalysed by threonine 3-dehydrogenase: tdh (BSNT_08213).
L-Serine <=> D-Serine (R00589, EC 5.1.1.10). Catalysed by amino-acid racemase: racX (BSNT_10028).
D-Serine <=> Pyruvate. D-Serine <=> Pyruvate + Ammonia (R00221, EC 4.3.1.18). Catalysed by D-serine dehydratase: dsdA (BSNT_08803).
L-Serine => Phosphatidylserine. CDP-diacylglycerol + L-Serine <=> CMP + Phosphatidylserine (R01800, EC 2.7.8.8). Catalysed by CDP-diacylglycerol---serine O-phosphatidyltransferase: pssA (BSNT_06534).
L-Serine => L-Tryptophan. L-Serine + Indoleglycerol phosphate <=> L-Tryptophan + D-Glyceraldehyde 3-phosphate + H2O (R02722, EC 4.2.1.20). Catalysed by tryptophan synthase alpha chain: trpA (BSNT_08658); tryptophan synthase beta chain: trpB (BSNT_08659).
D-Glycerate <=> Hydroxypyruvate. D-Glycerate + NAD+ <=> Hydroxypyruvate + NADH + H+ (R01388, EC 1.1.1.81). Catalysed by glyoxylate/hydroxypyruvate/2-ketogluconate reductase: yvcT (BSNT_10095).
D-Glycerate <=> Hydroxypyruvate. D-Glycerate + NADP+ <=> Hydroxypyruvate + NADPH + H+ (R01392, EC 1.1.1.79, 1.1.1.81). Catalysed by glyoxylate/hydroxypyruvate/2-ketogluconate reductase: yvcT.
D-Glycerate => 2-Phospho-D-glycerate. D-Glycerate + ATP <=> 2-Phospho-D-glycerate + ADP (R08572, EC 2.7.1.165). Catalysed by glycerate 2-kinase: yxaA (BSNT_10692).
2-Phospho-D-glycerate <=> 3-Phospho-D-glycerate (R01518, EC 5.4.2.12). Catalysed by 2,3-bisphosphoglycerate-independent phosphoglycerate mutase: pgm (BSNT_09969).

Modules complete in this genome
Serine biosynthesis, glycerate-3P => serine (M00020)
Threonine biosynthesis, aspartate => homoserine => threonine (M00018)
Betaine biosynthesis, choline => betaine (M00555)
Glycine cleavage system (M00621)
